A KEGG organism pathway
Organism: Paenibacillus sp. E222 (Prokaryotes > Bacteria > Bacilli > Paenibacillus)
Genes are placed on KEGG's reference pathway by orthology. The organism may not use every step.

Reactions
Chloroacetaldehyde => Chloroacetic acid. Chloroacetaldehyde + NAD+ + H2O <=> Chloroacetic acid + NADH + H+ (R05286, EC 1.2.1.3). Catalysed by aldehyde dehydrogenase (NAD+): HW560_18890, HW560_22475.
trans-3-Chloro-2-propene-1-ol => trans-3-Chloroallyl aldehyde. trans-3-Chloro-2-propene-1-ol + NAD+ <=> trans-3-Chloroallyl aldehyde + NADH + H+ (R05233, EC 1.1.1.1). Catalysed by S-(hydroxymethyl)glutathione dehydrogenase / alcohol dehydrogenase: HW560_28375, HW560_29745; acetaldehyde dehydrogenase / alcohol dehydrogenase: adhE (HW560_16705).
trans-3-Chloroallyl aldehyde => trans-3-Chloroacrylic acid. trans-3-Chloroallyl aldehyde + H2O <=> trans-3-Chloroacrylic acid + 2 H+ (R05237, EC 1.2.1.3). Catalysed by aldehyde dehydrogenase (NAD+): HW560_18890, HW560_22475.
cis-3-Chloro-2-propene-1-ol => cis-3-Chloroallyl aldehyde. cis-3-Chloro-2-propene-1-ol + NAD+ <=> cis-3-Chloroallyl aldehyde + NADH + H+ (R05234, EC 1.1.1.1). Catalysed by S-(hydroxymethyl)glutathione dehydrogenase / alcohol dehydrogenase: HW560_28375, HW560_29745; acetaldehyde dehydrogenase / alcohol dehydrogenase: adhE.
cis-3-Chloroallyl aldehyde => cis-3-Chloroacrylic acid. cis-3-Chloroallyl aldehyde + H2O <=> cis-3-Chloroacrylic acid + 2 H+ (R05238, EC 1.2.1.3). Catalysed by aldehyde dehydrogenase (NAD+): HW560_18890, HW560_22475.

The pathway described above: Chloroalkane and chloroalkene degradation - Paenibacillus sp. E222
KEGG pathway pezz00625
Class: Metabolism > Xenobiotics biodegradation and metabolism
